Glycerophospholipid metabolism in Saccharomyces cerevisiae S288C (part 3 of 3)
Subsystem of Model Exported from COBRA Toolbox (hongzhonglu/yeast_GEM_multi_omics_analysis), a genome-scale metabolic model of Saccharomyces cerevisiae S288C. It holds 318 reactions and 21 genes.

- monolysocardiolipin (1-18:0, 2-16:1, 4-18:1) + phosphatidylcholine (1-16:0, 2-18:1) <-> 1-acylglycerophosphocholine (16:0) + cardiolipin (1-18:0, 2-16:1, 3-18:1, 4-18:1) in the cytoplasm. MLCL (1-18:0, 2-16:1, 4-18:1):PC (1-16:0, 2-18:1) acyltransferase, mitochondrial membrane, encoded by TAZ1.
- monolysocardiolipin (1-18:1, 2-16:1, 4-18:1) + phosphatidylcholine (1-16:0, 2-18:1) <-> 1-acylglycerophosphocholine (16:0) + cardiolipin (1-18:1, 2-16:1, 3-18:1, 4-18:1) in the cytoplasm. MLCL (1-18:1, 2-16:1, 4-18:1):PC (1-16:0, 2-18:1) acyltransferase, mitochondrial membrane, encoded by TAZ1.
- monolysocardiolipin (1-16:0, 2-18:1, 4-18:1) + phosphatidylcholine (1-16:0, 2-18:1) <-> 1-acylglycerophosphocholine (16:0) + cardiolipin (1-16:0, 2-18:1, 3-18:1, 4-18:1) in the cytoplasm. MLCL (1-16:0, 2-18:1, 4-18:1):PC (1-16:0, 2-18:1) acyltransferase, mitochondrial membrane, encoded by TAZ1.
- 1-acylglycerophosphocholine (16:0) + palmitoleoyl-CoA(4-) -> phosphatidylcholine (1-16:0, 2-16:1) + CoA in the cytoplasm. lysoPC acyltransferase (1-16:0, 2-16:1), mitochondrial membrane, no gene assigned.
- 1-acylglycerophosphocholine (16:0) + oleoyl-CoA -> phosphatidylcholine (1-16:0, 2-18:1) + CoA in the cytoplasm. lysoPC acyltransferase (1-16:0, 2-18:1), mitochondrial membrane, no gene assigned.
- monolysocardiolipin (1-16:0, 2-18:1, 4-18:1) + phosphatidylcholine (1-16:1, 2-18:1) <-> 1-acylglycerophosphocholine (16:1) + cardiolipin (1-16:0, 2-18:1, 3-18:1, 4-18:1) in the cytoplasm. MLCL (1-16:0, 2-18:1, 4-18:1):PC (1-16:1, 2-18:1) acyltransferase, mitochondrial membrane, encoded by TAZ1.
- monolysocardiolipin (2-18:1, 3-16:0, 4-16:1) + phosphatidylcholine (1-16:1, 2-18:1) <-> 1-acylglycerophosphocholine (16:1) + cardiolipin (1-18:1, 2-18:1, 3-16:0, 4-16:1) in the cytoplasm. MLCL (2-18:1, 3-16:0, 4-16:1):PC (1-16:1, 2-18:1) acyltransferase, mitochondrial membrane, encoded by TAZ1.
- monolysocardiolipin (2-18:1, 3-16:1, 4-16:1) + phosphatidylcholine (1-16:1, 2-18:1) <-> 1-acylglycerophosphocholine (16:1) + cardiolipin (1-18:1, 2-18:1, 3-16:1, 4-16:1) in the cytoplasm. MLCL (2-18:1, 3-16:1, 4-16:1):PC (1-16:1, 2-18:1) acyltransferase, mitochondrial membrane, encoded by TAZ1.
- monolysocardiolipin (2-18:1, 3-18:0, 4-16:1) + phosphatidylcholine (1-16:1, 2-18:1) <-> 1-acylglycerophosphocholine (16:1) + cardiolipin (1-18:1, 2-18:1, 3-18:0, 4-16:1) in the cytoplasm. MLCL (2-18:1, 3-18:0, 4-16:1):PC (1-16:1, 2-18:1) acyltransferase, mitochondrial membrane, encoded by TAZ1.
- monolysocardiolipin (2-18:1, 3-18:1, 4-16:1) + phosphatidylcholine (1-16:1, 2-18:1) <-> 1-acylglycerophosphocholine (16:1) + cardiolipin (1-18:1, 2-18:1, 3-18:1, 4-16:1) in the cytoplasm. MLCL (2-18:1, 3-18:1, 4-16:1):PC (1-16:1, 2-18:1) acyltransferase, mitochondrial membrane, encoded by TAZ1.
- monolysocardiolipin (2-18:1, 3-16:0, 4-18:1) + phosphatidylcholine (1-16:1, 2-18:1) <-> 1-acylglycerophosphocholine (16:1) + cardiolipin (1-18:1, 2-18:1, 3-16:0, 4-18:1) in the cytoplasm. MLCL (2-18:1, 3-16:0, 4-18:1):PC (1-16:1, 2-18:1) acyltransferase, mitochondrial membrane, encoded by TAZ1.
- monolysocardiolipin (2-18:1, 3-16:1, 4-18:1) + phosphatidylcholine (1-16:1, 2-18:1) <-> 1-acylglycerophosphocholine (16:1) + cardiolipin (1-18:1, 2-18:1, 3-16:1, 4-18:1) in the cytoplasm. MLCL (2-18:1, 3-16:1, 4-18:1):PC (1-16:1, 2-18:1) acyltransferase, mitochondrial membrane, encoded by TAZ1.
- monolysocardiolipin (1-16:0, 2-16:1, 4-18:1) + phosphatidylcholine (1-16:1, 2-18:1) <-> 1-acylglycerophosphocholine (16:1) + cardiolipin (1-16:0, 2-16:1, 3-18:1, 4-18:1) in the cytoplasm. MLCL (1-16:0, 2-16:1, 4-18:1):PC (1-16:1, 2-18:1) acyltransferase, mitochondrial membrane, encoded by TAZ1.
- monolysocardiolipin (1-16:1, 2-16:1, 4-18:1) + phosphatidylcholine (1-16:1, 2-18:1) <-> 1-acylglycerophosphocholine (16:1) + cardiolipin (1-16:1, 2-16:1, 3-18:1, 4-18:1) in the cytoplasm. MLCL (1-16:1, 2-16:1, 4-18:1):PC (1-16:1, 2-18:1) acyltransferase, mitochondrial membrane, encoded by TAZ1.
- monolysocardiolipin (1-18:0, 2-16:1, 4-18:1) + phosphatidylcholine (1-16:1, 2-18:1) <-> 1-acylglycerophosphocholine (16:1) + cardiolipin (1-18:0, 2-16:1, 3-18:1, 4-18:1) in the cytoplasm. MLCL (1-18:0, 2-16:1, 4-18:1):PC (1-16:1, 2-18:1) acyltransferase, mitochondrial membrane, encoded by TAZ1.
- monolysocardiolipin (1-18:1, 2-16:1, 4-18:1) + phosphatidylcholine (1-16:1, 2-18:1) <-> 1-acylglycerophosphocholine (16:1) + cardiolipin (1-18:1, 2-16:1, 3-18:1, 4-18:1) in the cytoplasm. MLCL (1-18:1, 2-16:1, 4-18:1):PC (1-16:1, 2-18:1) acyltransferase, mitochondrial membrane, encoded by TAZ1.
- monolysocardiolipin (1-16:1, 2-18:1, 4-18:1) + phosphatidylcholine (1-16:1, 2-18:1) <-> 1-acylglycerophosphocholine (16:1) + cardiolipin (1-16:1, 2-18:1, 3-18:1, 4-18:1) in the cytoplasm. MLCL (1-16:1, 2-18:1, 4-18:1):PC (1-16:1, 2-18:1) acyltransferase, mitochondrial membrane, encoded by TAZ1.
- 1-acylglycerophosphocholine (16:1) + palmitoleoyl-CoA(4-) -> phosphatidylcholine (1-16:1, 2-16:1) + CoA in the cytoplasm. lysoPC acyltransferase (1-16:1, 2-16:1), mitochondrial membrane, no gene assigned.
- 1-acylglycerophosphocholine (16:1) + oleoyl-CoA -> phosphatidylcholine (1-16:1, 2-18:1) + CoA in the cytoplasm. lysoPC acyltransferase (1-16:1, 2-18:1), mitochondrial membrane, no gene assigned.
- monolysocardiolipin (1-16:1, 2-18:1, 4-18:1) + phosphatidylcholine (1-18:0, 2-18:1) <-> 1-acylglycerophosphocholine (18:0) + cardiolipin (1-16:1, 2-18:1, 3-18:1, 4-18:1) in the cytoplasm. MLCL (1-16:1, 2-18:1, 4-18:1):PC (1-18:0, 2-18:1) acyltransferase, mitochondrial membrane, encoded by TAZ1.
- monolysocardiolipin (1-16:0, 2-18:1, 4-18:1) + phosphatidylcholine (1-18:0, 2-18:1) <-> 1-acylglycerophosphocholine (18:0) + cardiolipin (1-16:0, 2-18:1, 3-18:1, 4-18:1) in the cytoplasm. MLCL (1-16:0, 2-18:1, 4-18:1):PC (1-18:0, 2-18:1) acyltransferase, mitochondrial membrane, encoded by TAZ1.
- 1-acylglycerophosphocholine (18:0) + palmitoleoyl-CoA(4-) -> phosphatidylcholine (1-18:0, 2-16:1) + CoA in the cytoplasm. lysoPC acyltransferase (1-18:0, 2-16:1), mitochondrial membrane, no gene assigned.
- 1-acylglycerophosphocholine (18:0) + oleoyl-CoA -> phosphatidylcholine (1-18:0, 2-18:1) + CoA in the cytoplasm. lysoPC acyltransferase (1-18:0, 2-18:1), mitochondrial membrane, no gene assigned.
- CDP-diacylglycerol (1-16:0, 2-18:1) + phosphatidylglycerol (1-18:0, 2-16:1) -> 2 H+ + CMP + cardiolipin (1-16:0, 2-18:1, 3-18:0, 4-16:1) in the cytoplasm. CL synthase (1-16:0, 2-18:1, 3-18:0, 4-16:1), mitochondrial membrane, encoded by CRD1. model.S(1588,1266) curated (PR #222)
- CDP-diacylglycerol (1-16:0, 2-18:1) + phosphatidylglycerol (1-18:1, 2-16:1) -> 2 H+ + CMP + cardiolipin (1-16:0, 2-18:1, 3-18:1, 4-16:1) in the cytoplasm. CL synthase (1-16:0, 2-18:1, 3-18:1, 4-16:1), mitochondrial membrane, encoded by CRD1. model.S(1588,1267) curated (PR #222)
- CDP-diacylglycerol (1-16:0, 2-18:1) + phosphatidylglycerol (1-16:0, 2-18:1) -> 2 H+ + CMP + cardiolipin (1-16:0, 2-18:1, 3-16:0, 4-18:1) in the cytoplasm. CL synthase (1-16:0, 2-18:1, 3-16:0, 4-18:1), mitochondrial membrane, encoded by CRD1. model.S(1588,1268) curated (PR #222)
- CDP-diacylglycerol (1-16:0, 2-18:1) + phosphatidylglycerol (1-16:1, 2-18:1) -> 2 H+ + CMP + cardiolipin (1-16:0, 2-18:1, 3-16:1, 4-18:1) in the cytoplasm. CL synthase (1-16:0, 2-18:1, 3-16:1, 4-18:1), mitochondrial membrane, encoded by CRD1. model.S(1588,1269) curated (PR #222)
- phosphatidyl-L-serine (1-16:0, 2-16:1) -> CO2 + phosphatidylethanolamine (1-16:0, 2-16:1) in the cytoplasm. PS decarboxylase (1-16:0, 2-16:1), Golgi membrane, encoded by PSD2. model.S(1640,1164) curated (PR #222)
- phosphatidyl-L-serine (1-16:1, 2-16:1) -> CO2 + phosphatidylethanolamine (1-16:1, 2-16:1) in the cytoplasm. PS decarboxylase (1-16:1, 2-16:1), Golgi membrane, encoded by PSD2. model.S(1640,1165) curated (PR #222)
- phosphatidyl-L-serine (1-18:0, 2-16:1) -> CO2 + phosphatidylethanolamine (1-18:0, 2-16:1) in the cytoplasm. PS decarboxylase (1-18:0, 2-16:1), Golgi membrane, encoded by PSD2. model.S(1640,1166) curated (PR #222)
- phosphatidyl-L-serine (1-18:1, 2-16:1) -> CO2 + phosphatidylethanolamine (1-18:1, 2-16:1) in the cytoplasm. PS decarboxylase (1-18:1, 2-16:1), Golgi membrane, encoded by PSD2. model.S(1640,1167) curated (PR #222)
- phosphatidyl-L-serine (1-16:0, 2-18:1) -> CO2 + phosphatidylethanolamine (1-16:0, 2-18:1) in the cytoplasm. PS decarboxylase (1-16:0, 2-18:1), Golgi membrane, encoded by PSD2. model.S(1640,1168) curated (PR #222)
- phosphatidyl-L-serine (1-16:1, 2-18:1) -> CO2 + phosphatidylethanolamine (1-16:1, 2-18:1) in the cytoplasm. PS decarboxylase (1-16:1, 2-18:1), Golgi membrane, encoded by PSD2. model.S(1640,1169) curated (PR #222)
- phosphatidyl-L-serine (1-18:0, 2-18:1) -> CO2 + phosphatidylethanolamine (1-18:0, 2-18:1) in the cytoplasm. PS decarboxylase (1-18:0, 2-18:1), Golgi membrane, encoded by PSD2. model.S(1640,1170) curated (PR #222)
- phosphatidyl-L-serine (1-18:1, 2-18:1) -> CO2 + phosphatidylethanolamine (1-18:1, 2-18:1) in the cytoplasm. PS decarboxylase (1-18:1, 2-18:1), Golgi membrane, encoded by PSD2. model.S(1640,1171) curated (PR #222)
- phosphatidyl-L-serine (1-16:0, 2-16:1) -> CO2 + phosphatidylethanolamine (1-16:0, 2-16:1) in the cytoplasm. PS decarboxylase (1-16:0, 2-16:1), vacuolar membrane, encoded by PSD2. model.S(1658,1172) curated (PR #222)
- phosphatidyl-L-serine (1-16:1, 2-16:1) -> CO2 + phosphatidylethanolamine (1-16:1, 2-16:1) in the cytoplasm. PS decarboxylase (1-16:1, 2-16:1), vacuolar membrane, encoded by PSD2. model.S(1658,1173) curated (PR #222)
- phosphatidyl-L-serine (1-18:0, 2-16:1) -> CO2 + phosphatidylethanolamine (1-18:0, 2-16:1) in the cytoplasm. PS decarboxylase (1-18:0, 2-16:1), vacuolar membrane, encoded by PSD2. model.S(1658,1174) curated (PR #222)
- phosphatidyl-L-serine (1-18:1, 2-16:1) -> CO2 + phosphatidylethanolamine (1-18:1, 2-16:1) in the cytoplasm. PS decarboxylase (1-18:1, 2-16:1), vacuolar membrane, encoded by PSD2. model.S(1658,1175) curated (PR #222)
- phosphatidyl-L-serine (1-16:0, 2-18:1) -> CO2 + phosphatidylethanolamine (1-16:0, 2-18:1) in the cytoplasm. PS decarboxylase (1-16:0, 2-18:1), vacuolar membrane, encoded by PSD2. model.S(1658,1176) curated (PR #222)
- phosphatidyl-L-serine (1-16:1, 2-18:1) -> CO2 + phosphatidylethanolamine (1-16:1, 2-18:1) in the cytoplasm. PS decarboxylase (1-16:1, 2-18:1), vacuolar membrane, encoded by PSD2. model.S(1658,1177) curated (PR #222)
- phosphatidyl-L-serine (1-18:0, 2-18:1) -> CO2 + phosphatidylethanolamine (1-18:0, 2-18:1) in the cytoplasm. PS decarboxylase (1-18:0, 2-18:1), vacuolar membrane, encoded by PSD2. model.S(1658,1178) curated (PR #222)
- phosphatidyl-L-serine (1-18:1, 2-18:1) -> CO2 + phosphatidylethanolamine (1-18:1, 2-18:1) in the cytoplasm. PS decarboxylase (1-18:1, 2-18:1), vacuolar membrane, encoded by PSD2. model.S(1658,1179) curated (PR #222)
- phosphatidylethanolamine (1-16:0, 2-16:1) + S-adenosyl-L-methionine -> H+ + S-adenosyl-L-homocysteine + phosphatidyl-N-methylethanolamine (1-16:0, 2-16:1) in the cytoplasm. PE methyltransferase (1-16:0, 2-16:1), ER membrane, encoded by CHO2 or OPI3.
- S-adenosyl-L-methionine + phosphatidyl-N-methylethanolamine (1-16:0, 2-16:1) -> H+ + S-adenosyl-L-homocysteine + phosphatidyl-N,N-dimethylethanolamine (1-16:0, 2-16:1) in the cytoplasm. phosphatidyl-N-methylethanolamine methyltransferase (1-16:0, 2-16:1), ER membrane, encoded by OPI3.
- S-adenosyl-L-methionine + phosphatidyl-N,N-dimethylethanolamine (1-16:0, 2-16:1) -> H+ + S-adenosyl-L-homocysteine + phosphatidylcholine (1-16:0, 2-16:1) in the cytoplasm. phosphatidyl-N,N-dimethylethanolamine methyltransferase (1-16:0, 2-16:1), ER membrane, encoded by OPI3.
- S-adenosyl-L-methionine + phosphatidylethanolamine (1-16:1, 2-16:1) -> H+ + S-adenosyl-L-homocysteine + phosphatidyl-N-methylethanolamine (1-16:1, 2-16:1) in the cytoplasm. PE methyltransferase (1-16:1, 2-16:1), ER membrane, encoded by CHO2 or OPI3.
- S-adenosyl-L-methionine + phosphatidyl-N-methylethanolamine (1-16:1, 2-16:1) -> H+ + S-adenosyl-L-homocysteine + phosphatidyl-N,N-dimethylethanolamine (1-16:1, 2-16:1) in the cytoplasm. phosphatidyl-N-methylethanolamine methyltransferase (1-16:1, 2-16:1), ER membrane, encoded by OPI3.
- S-adenosyl-L-methionine + phosphatidyl-N,N-dimethylethanolamine (1-16:1, 2-16:1) -> H+ + S-adenosyl-L-homocysteine + phosphatidylcholine (1-16:1, 2-16:1) in the cytoplasm. phosphatidyl-N,N-dimethylethanolamine methyltransferase (1-16:1, 2-16:1), ER membrane, encoded by OPI3.
- S-adenosyl-L-methionine + phosphatidylethanolamine (1-16:0, 2-18:1) -> H+ + S-adenosyl-L-homocysteine + phosphatidyl-N-methylethanolamine (1-16:0, 2-18:1) in the cytoplasm. PE methyltransferase (1-16:0, 2-18:1), ER membrane, encoded by CHO2 or OPI3.
- S-adenosyl-L-methionine + phosphatidyl-N-methylethanolamine (1-16:0, 2-18:1) -> H+ + S-adenosyl-L-homocysteine + phosphatidyl-N,N-dimethylethanolamine (1-16:0, 2-18:1) in the cytoplasm. phosphatidyl-N-methylethanolamine methyltransferase (1-16:0, 2-18:1), ER membrane, encoded by OPI3.
- S-adenosyl-L-methionine + phosphatidyl-N,N-dimethylethanolamine (1-16:0, 2-18:1) -> H+ + S-adenosyl-L-homocysteine + phosphatidylcholine (1-16:0, 2-18:1) in the cytoplasm. phosphatidyl-N,N-dimethylethanolamine methyltransferase (1-16:0, 2-18:1), ER membrane, encoded by OPI3.
- S-adenosyl-L-methionine + phosphatidylethanolamine (1-16:1, 2-18:1) -> H+ + S-adenosyl-L-homocysteine + phosphatidyl-N-methylethanolamine (1-16:1, 2-18:1) in the cytoplasm. PE methyltransferase (1-16:1, 2-18:1), ER membrane, encoded by CHO2 or OPI3.
- S-adenosyl-L-methionine + phosphatidyl-N-methylethanolamine (1-16:1, 2-18:1) -> H+ + S-adenosyl-L-homocysteine + phosphatidyl-N,N-dimethylethanolamine (1-16:1, 2-18:1) in the cytoplasm. phosphatidyl-N-methylethanolamine methyltransferase (1-16:1, 2-18:1), ER membrane, encoded by OPI3.
- S-adenosyl-L-methionine + phosphatidyl-N,N-dimethylethanolamine (1-16:1, 2-18:1) -> H+ + S-adenosyl-L-homocysteine + phosphatidylcholine (1-16:1, 2-18:1) in the cytoplasm. phosphatidyl-N,N-dimethylethanolamine methyltransferase (1-16:1, 2-18:1), ER membrane, encoded by OPI3.
- S-adenosyl-L-methionine + phosphatidylethanolamine (1-18:1, 2-18:1) -> H+ + S-adenosyl-L-homocysteine + phosphatidyl-N-methylethanolamine (1-18:1, 2-18:1) in the cytoplasm. PE methyltransferase (1-18:1, 2-18:1), ER membrane, encoded by CHO2 or OPI3.
- S-adenosyl-L-methionine + phosphatidyl-N-methylethanolamine (1-18:1, 2-18:1) -> H+ + S-adenosyl-L-homocysteine + phosphatidyl-N,N-dimethylethanolamine (1-18:1, 2-18:1) in the cytoplasm. phosphatidyl-N-methylethanolamine methyltransferase (1-18:1, 2-18:1), ER membrane, encoded by OPI3.
- S-adenosyl-L-methionine + phosphatidyl-N,N-dimethylethanolamine (1-18:1, 2-18:1) -> H+ + S-adenosyl-L-homocysteine + phosphatidylcholine (1-18:1, 2-18:1) in the cytoplasm. phosphatidyl-N,N-dimethylethanolamine methyltransferase (1-18:1, 2-18:1), ER membrane, encoded by OPI3.
- diglyceride (1-18:0, 2-16:1) + CDP-ethanolamine -> H+ + CMP + phosphatidylethanolamine (1-18:0, 2-16:1) in the cytoplasm. ethanolaminephosphotransferase (1-18:0, 2-16:1), ER membrane, encoded by EPT1.
- S-adenosyl-L-methionine + phosphatidylethanolamine (1-18:0, 2-16:1) -> H+ + S-adenosyl-L-homocysteine + phosphatidyl-N-methylethanolamine (1-18:0, 2-16:1) in the cytoplasm. PE methyltransferase (1-18:0, 2-16:1), ER membrane, encoded by CHO2 or OPI3.
- S-adenosyl-L-methionine + phosphatidyl-N-methylethanolamine (1-18:0, 2-16:1) -> H+ + S-adenosyl-L-homocysteine + phosphatidyl-N,N-dimethylethanolamine (1-18:0, 2-16:1) in the cytoplasm. phosphatidyl-N-methylethanolamine methyltransferase (1-18:0, 2-16:1), ER membrane, encoded by OPI3.
- S-adenosyl-L-methionine + phosphatidyl-N,N-dimethylethanolamine (1-18:0, 2-16:1) -> H+ + S-adenosyl-L-homocysteine + phosphatidylcholine (1-18:0, 2-16:1) in the cytoplasm. phosphatidyl-N,N-dimethylethanolamine methyltransferase (1-18:0, 2-16:1), ER membrane, encoded by OPI3.
- diglyceride (1-16:0, 2-16:1) + CDP-choline -> H+ + CMP + phosphatidylcholine (1-16:0, 2-16:1) in the cytoplasm. cholinephosphotransferase (1-16:0, 2-16:1), ER membrane, encoded by EPT1 or CPT1.
- diglyceride (1-16:1, 2-16:1) + CDP-choline -> H+ + CMP + phosphatidylcholine (1-16:1, 2-16:1) in the cytoplasm. cholinephosphotransferase (1-16:1, 2-16:1), ER membrane, encoded by EPT1 or CPT1.
- diglyceride (1-18:0, 2-16:1) + CDP-choline -> H+ + CMP + phosphatidylcholine (1-18:0, 2-16:1) in the cytoplasm. cholinephosphotransferase (1-18:0, 2-16:1), ER membrane, encoded by EPT1 or CPT1.
- diglyceride (1-18:1, 2-16:1) + CDP-choline -> H+ + CMP + phosphatidylcholine (1-18:1, 2-16:1) in the cytoplasm. cholinephosphotransferase (1-18:1, 2-16:1), ER membrane, encoded by EPT1 or CPT1.
- diglyceride (1-16:0, 2-18:1) + CDP-choline -> H+ + CMP + phosphatidylcholine (1-16:0, 2-18:1) in the cytoplasm. cholinephosphotransferase (1-16:0, 2-18:1), ER membrane, encoded by EPT1 or CPT1.
- diglyceride (1-16:1, 2-18:1) + CDP-choline -> H+ + CMP + phosphatidylcholine (1-16:1, 2-18:1) in the cytoplasm. cholinephosphotransferase (1-16:1, 2-18:1), ER membrane, encoded by EPT1 or CPT1.
- diglyceride (1-18:0, 2-18:1) + CDP-choline -> H+ + CMP + phosphatidylcholine (1-18:0, 2-18:1) in the cytoplasm. cholinephosphotransferase (1-18:0, 2-18:1), ER membrane, encoded by EPT1 or CPT1.
- diglyceride (1-18:1, 2-18:1) + CDP-choline -> H+ + CMP + phosphatidylcholine (1-18:1, 2-18:1) in the cytoplasm. cholinephosphotransferase (1-18:1, 2-18:1), ER membrane, encoded by EPT1 or CPT1.
- CDP-diacylglycerol (1-16:0, 2-16:1) + phosphatidylglycerol (1-16:0, 2-16:1) -> 2 H+ + CMP + cardiolipin (1-16:0, 2-16:1, 3-16:0, 4-16:1) in the cytoplasm. CL synthase (1-16:0, 2-16:1, 3-16:0, 4-16:1), mitochondrial membrane, encoded by CRD1. model.S(1588,1240) curated (PR #222)
- CDP-diacylglycerol (1-16:0, 2-16:1) + phosphatidylglycerol (1-16:1, 2-16:1) -> 2 H+ + CMP + cardiolipin (1-16:0, 2-16:1, 3-16:1, 4-16:1) in the cytoplasm. CL synthase (1-16:0, 2-16:1, 3-16:1, 4-16:1), mitochondrial membrane, encoded by CRD1. model.S(1588,1241) curated (PR #222)
- CDP-diacylglycerol (1-16:0, 2-16:1) + phosphatidylglycerol (1-18:0, 2-16:1) -> 2 H+ + CMP + cardiolipin (1-16:0, 2-16:1, 3-18:0, 4-16:1) in the cytoplasm. CL synthase (1-16:0, 2-16:1, 3-18:0, 4-16:1), mitochondrial membrane, encoded by CRD1. model.S(1588,1242) curated (PR #222)
- CDP-diacylglycerol (1-16:0, 2-16:1) + phosphatidylglycerol (1-18:1, 2-16:1) -> 2 H+ + CMP + cardiolipin (1-16:0, 2-16:1, 3-18:1, 4-16:1) in the cytoplasm. CL synthase (1-16:0, 2-16:1, 3-18:1, 4-16:1), mitochondrial membrane, encoded by CRD1. model.S(1588,1243) curated (PR #222)
- CDP-diacylglycerol (1-16:0, 2-16:1) + phosphatidylglycerol (1-16:0, 2-18:1) -> 2 H+ + CMP + cardiolipin (1-16:0, 2-16:1, 3-16:0, 4-18:1) in the cytoplasm. CL synthase (1-16:0, 2-16:1, 3-16:0, 4-18:1), mitochondrial membrane, encoded by CRD1. model.S(1588,1244) curated (PR #222)
- CDP-diacylglycerol (1-16:0, 2-16:1) + phosphatidylglycerol (1-16:1, 2-18:1) -> 2 H+ + CMP + cardiolipin (1-16:0, 2-16:1, 3-16:1, 4-18:1) in the cytoplasm. CL synthase (1-16:0, 2-16:1, 3-16:1, 4-18:1), mitochondrial membrane, encoded by CRD1. model.S(1588,1245) curated (PR #222)
- CDP-diacylglycerol (1-16:1, 2-16:1) + phosphatidylglycerol (1-16:0, 2-16:1) -> 2 H+ + CMP + cardiolipin (1-16:1, 2-16:1, 3-16:0, 4-16:1) in the cytoplasm. CL synthase (1-16:1, 2-16:1, 3-16:0, 4-16:1), mitochondrial membrane, encoded by CRD1. model.S(1588,1246) curated (PR #222)
- CDP-diacylglycerol (1-16:1, 2-16:1) + phosphatidylglycerol (1-16:1, 2-16:1) -> 2 H+ + CMP + cardiolipin (1-16:1, 2-16:1, 3-16:1, 4-16:1) in the cytoplasm. CL synthase (1-16:1, 2-16:1, 3-16:1, 4-16:1), mitochondrial membrane, encoded by CRD1. model.S(1588,1247) curated (PR #222)
- CDP-diacylglycerol (1-16:1, 2-16:1) + phosphatidylglycerol (1-18:0, 2-16:1) -> 2 H+ + CMP + cardiolipin (1-16:1, 2-16:1, 3-18:0, 4-16:1) in the cytoplasm. CL synthase (1-16:1, 2-16:1, 3-18:0, 4-16:1), mitochondrial membrane, encoded by CRD1. model.S(1588,1248) curated (PR #222)
- CDP-diacylglycerol (1-16:1, 2-16:1) + phosphatidylglycerol (1-18:1, 2-16:1) -> 2 H+ + CMP + cardiolipin (1-16:1, 2-16:1, 3-18:1, 4-16:1) in the cytoplasm. CL synthase (1-16:1, 2-16:1, 3-18:1, 4-16:1), mitochondrial membrane, encoded by CRD1. model.S(1588,1249) curated (PR #222)
- CDP-diacylglycerol (1-16:1, 2-16:1) + phosphatidylglycerol (1-16:0, 2-18:1) -> 2 H+ + CMP + cardiolipin (1-16:1, 2-16:1, 3-16:0, 4-18:1) in the cytoplasm. CL synthase (1-16:1, 2-16:1, 3-16:0, 4-18:1), mitochondrial membrane, encoded by CRD1. model.S(1588,1250) curated (PR #222)
- CDP-diacylglycerol (1-16:1, 2-16:1) + phosphatidylglycerol (1-16:1, 2-18:1) -> 2 H+ + CMP + cardiolipin (1-16:1, 2-16:1, 3-16:1, 4-18:1) in the cytoplasm. CL synthase (1-16:1, 2-16:1, 3-16:1, 4-18:1), mitochondrial membrane, encoded by CRD1. model.S(1588,1251) curated (PR #222)
- CDP-diacylglycerol (1-18:0, 2-16:1) + phosphatidylglycerol (1-16:0, 2-16:1) -> 2 H+ + CMP + cardiolipin (1-18:0, 2-16:1, 3-16:0, 4-16:1) in the cytoplasm. CL synthase (1-18:0, 2-16:1, 3-16:0, 4-16:1), mitochondrial membrane, encoded by CRD1. model.S(1588,1252) curated (PR #222)
- CDP-diacylglycerol (1-18:0, 2-16:1) + phosphatidylglycerol (1-16:1, 2-16:1) -> 2 H+ + CMP + cardiolipin (1-18:0, 2-16:1, 3-16:1, 4-16:1) in the cytoplasm. CL synthase (1-18:0, 2-16:1, 3-16:1, 4-16:1), mitochondrial membrane, encoded by CRD1. model.S(1588,1253) curated (PR #222)
- CDP-diacylglycerol (1-18:0, 2-16:1) + phosphatidylglycerol (1-18:0, 2-16:1) -> 2 H+ + CMP + cardiolipin (1-18:0, 2-16:1, 3-18:0, 4-16:1) in the cytoplasm. CL synthase (1-18:0, 2-16:1, 3-18:0, 4-16:1), mitochondrial membrane, encoded by CRD1. model.S(1588,1254) curated (PR #222)
- CDP-diacylglycerol (1-18:0, 2-16:1) + phosphatidylglycerol (1-18:1, 2-16:1) -> 2 H+ + CMP + cardiolipin (1-18:0, 2-16:1, 3-18:1, 4-16:1) in the cytoplasm. CL synthase (1-18:0, 2-16:1, 3-18:1, 4-16:1), mitochondrial membrane, encoded by CRD1. model.S(1588,1255) curated (PR #222)
- CDP-diacylglycerol (1-18:0, 2-16:1) + phosphatidylglycerol (1-16:0, 2-18:1) -> 2 H+ + CMP + cardiolipin (1-18:0, 2-16:1, 3-16:0, 4-18:1) in the cytoplasm. CL synthase (1-18:0, 2-16:1, 3-16:0, 4-18:1), mitochondrial membrane, encoded by CRD1. model.S(1588,1256) curated (PR #222)
- CDP-diacylglycerol (1-18:0, 2-16:1) + phosphatidylglycerol (1-16:1, 2-18:1) -> 2 H+ + CMP + cardiolipin (1-18:0, 2-16:1, 3-16:1, 4-18:1) in the cytoplasm. CL synthase (1-18:0, 2-16:1, 3-16:1, 4-18:1), mitochondrial membrane, encoded by CRD1. model.S(1588,1257) curated (PR #222)
- CDP-diacylglycerol (1-18:1, 2-16:1) + phosphatidylglycerol (1-16:0, 2-16:1) -> 2 H+ + CMP + cardiolipin (1-18:1, 2-16:1, 3-16:0, 4-16:1) in the cytoplasm. CL synthase (1-18:1, 2-16:1, 3-16:0, 4-16:1), mitochondrial membrane, encoded by CRD1. model.S(1588,1258) curated (PR #222)
- CDP-diacylglycerol (1-18:1, 2-16:1) + phosphatidylglycerol (1-16:1, 2-16:1) -> 2 H+ + CMP + cardiolipin (1-18:1, 2-16:1, 3-16:1, 4-16:1) in the cytoplasm. CL synthase (1-18:1, 2-16:1, 3-16:1, 4-16:1), mitochondrial membrane, encoded by CRD1. model.S(1588,1259) curated (PR #222)
- CDP-diacylglycerol (1-18:1, 2-16:1) + phosphatidylglycerol (1-18:0, 2-16:1) -> 2 H+ + CMP + cardiolipin (1-18:1, 2-16:1, 3-18:0, 4-16:1) in the cytoplasm. CL synthase (1-18:1, 2-16:1, 3-18:0, 4-16:1), mitochondrial membrane, encoded by CRD1. model.S(1588,1260) curated (PR #222)
- CDP-diacylglycerol (1-18:1, 2-16:1) + phosphatidylglycerol (1-18:1, 2-16:1) -> 2 H+ + CMP + cardiolipin (1-18:1, 2-16:1, 3-18:1, 4-16:1) in the cytoplasm. CL synthase (1-18:1, 2-16:1, 3-18:1, 4-16:1), mitochondrial membrane, encoded by CRD1. model.S(1588,1261) curated (PR #222)
- CDP-diacylglycerol (1-18:1, 2-16:1) + phosphatidylglycerol (1-16:0, 2-18:1) -> 2 H+ + CMP + cardiolipin (1-18:1, 2-16:1, 3-16:0, 4-18:1) in the cytoplasm. CL synthase (1-18:1, 2-16:1, 3-16:0, 4-18:1), mitochondrial membrane, encoded by CRD1. model.S(1588,1262) curated (PR #222)
- CDP-diacylglycerol (1-18:1, 2-16:1) + phosphatidylglycerol (1-16:1, 2-18:1) -> 2 H+ + CMP + cardiolipin (1-18:1, 2-16:1, 3-16:1, 4-18:1) in the cytoplasm. CL synthase (1-18:1, 2-16:1, 3-16:1, 4-18:1), mitochondrial membrane, encoded by CRD1. model.S(1588,1263) curated (PR #222)
- CDP-diacylglycerol (1-16:1, 2-18:1) + phosphatidylglycerol (1-16:0, 2-16:1) -> 2 H+ + CMP + cardiolipin (1-16:1, 2-18:1, 3-16:0, 4-16:1) in the cytoplasm. CL synthase (1-16:1, 2-18:1, 3-16:0, 4-16:1), mitochondrial membrane, encoded by CRD1. model.S(1588,1270) curated (PR #222)
- CDP-diacylglycerol (1-16:1, 2-18:1) + phosphatidylglycerol (1-16:1, 2-16:1) -> 2 H+ + CMP + cardiolipin (1-16:1, 2-18:1, 3-16:1, 4-16:1) in the cytoplasm. CL synthase (1-16:1, 2-18:1, 3-16:1, 4-16:1), mitochondrial membrane, encoded by CRD1. model.S(1588,1271) curated (PR #222)
- CDP-diacylglycerol (1-16:1, 2-18:1) + phosphatidylglycerol (1-18:0, 2-16:1) -> 2 H+ + CMP + cardiolipin (1-16:1, 2-18:1, 3-18:0, 4-16:1) in the cytoplasm. CL synthase (1-16:1, 2-18:1, 3-18:0, 4-16:1), mitochondrial membrane, encoded by CRD1. model.S(1588,1272) curated (PR #222)
- CDP-diacylglycerol (1-16:1, 2-18:1) + phosphatidylglycerol (1-18:1, 2-16:1) -> 2 H+ + CMP + cardiolipin (1-16:1, 2-18:1, 3-18:1, 4-16:1) in the cytoplasm. CL synthase (1-16:1, 2-18:1, 3-18:1, 4-16:1), mitochondrial membrane, encoded by CRD1. model.S(1588,1273) curated (PR #222)
- CDP-diacylglycerol (1-16:1, 2-18:1) + phosphatidylglycerol (1-16:0, 2-18:1) -> 2 H+ + CMP + cardiolipin (1-16:1, 2-18:1, 3-16:0, 4-18:1) in the cytoplasm. CL synthase (1-16:1, 2-18:1, 3-16:0, 4-18:1), mitochondrial membrane, encoded by CRD1. model.S(1588,1274) curated (PR #222)
- CDP-diacylglycerol (1-16:1, 2-18:1) + phosphatidylglycerol (1-16:1, 2-18:1) -> 2 H+ + CMP + cardiolipin (1-16:1, 2-18:1, 3-16:1, 4-18:1) in the cytoplasm. CL synthase (1-16:1, 2-18:1, 3-16:1, 4-18:1), mitochondrial membrane, encoded by CRD1. model.S(1588,1275) curated (PR #222)
- 1-phosphatidyl-1D-myo-inositol (1-18:0, 2-16:1) + H2O -> H+ + palmitoleate + 1-acylglycerophosphoinositol (18:0) in the cytoplasm. PI phospholipase B (1-18:0, 2-16:1), cell envelope, encoded by PLB3.
- H2O + 1-acylglycerophosphoinositol (18:0) -> 2 H+ + stearate + 1-(sn-glycero-3-phospho)-1D-myo-inositol in the cytoplasm. LPI phospholipase B (18:0), cell envelope, encoded by PLB3. model.S(600,1754) curated (PR #222)
- 1-phosphatidyl-1D-myo-inositol (1-18:0, 2-18:1) + H2O -> H+ + oleate + 1-acylglycerophosphoinositol (18:0) in the cytoplasm. PI phospholipase B (1-18:0, 2-18:1), cell envelope, encoded by PLB3.
- 1-phosphatidyl-1D-myo-inositol (1-18:1, 2-18:1) + H2O -> H+ + oleate + 1-acylglycerophosphoinositol (18:1) in the cytoplasm. PI phospholipase B (1-18:1, 2-18:1), cell envelope, encoded by PLB3.
- H2O + 1-acylglycerophosphoinositol (18:1) -> 2 H+ + oleate + 1-(sn-glycero-3-phospho)-1D-myo-inositol in the cytoplasm. LPI phospholipase B (18:1), cell envelope, encoded by PLB3. model.S(600,1755) curated (PR #222)
- H2O + phosphatidylglycerol (1-16:0, 2-16:1) -> 2 H+ + glycerol 3-phosphate + diglyceride (1-16:0, 2-16:1) in the cytoplasm. PG phospholipase C (1-16:0, 2-16:1), mitochondrial membrane, encoded by PGC1. model.S(1588,1772) curated (PR #222)
- H2O + phosphatidylglycerol (1-16:1, 2-16:1) -> 2 H+ + glycerol 3-phosphate + diglyceride (1-16:1, 2-16:1) in the cytoplasm. PG phospholipase C (1-16:1, 2-16:1), mitochondrial membrane, encoded by PGC1. model.S(1588,1773) curated (PR #222)
- H2O + phosphatidylglycerol (1-18:0, 2-16:1) -> 2 H+ + glycerol 3-phosphate + diglyceride (1-18:0, 2-16:1) in the cytoplasm. PG phospholipase C (1-18:0, 2-16:1), mitochondrial membrane, encoded by PGC1. model.S(1588,1774) curated (PR #222)
- H2O + phosphatidylglycerol (1-18:1, 2-16:1) -> 2 H+ + glycerol 3-phosphate + diglyceride (1-18:1, 2-16:1) in the cytoplasm. PG phospholipase C (1-18:1, 2-16:1), mitochondrial membrane, encoded by PGC1. model.S(1588,1775) curated (PR #222)
- H2O + phosphatidylglycerol (1-16:0, 2-18:1) -> 2 H+ + glycerol 3-phosphate + diglyceride (1-16:0, 2-18:1) in the cytoplasm. PG phospholipase C (1-16:0, 2-18:1), mitochondrial membrane, encoded by PGC1. model.S(1588,1776) curated (PR #222)
- H2O + phosphatidylglycerol (1-16:1, 2-18:1) -> 2 H+ + glycerol 3-phosphate + diglyceride (1-16:1, 2-18:1) in the cytoplasm. PG phospholipase C (1-16:1, 2-18:1), mitochondrial membrane, encoded by PGC1. model.S(1588,1777) curated (PR #222)
- H+ + H2O + phosphatidylcholine (1-18:1, 2-16:1) -> choline + phosphatidate (1-18:1, 2-16:1) in the cytoplasm. PC phospholipase D (1-18:1, 2-16:1), cell envelope, encoded by SPO14. model.S(600,1781) curated (PR #222)
- H2O + 1-oleoyl-sn-glycerol -> glycerol + H+ + oleate in the cytoplasm. Putative esterase YMR210W (EC 3.1.1.-), encoded by MGL2. added after new annotation (PR #142)